Exchange/demand reaction in Bifidobacterium thermacidophilum subsp. thermacidophilum DSM 15837
Subsystem of AGORA 1.03 Bifidobacterium thermacidophilum subsp. thermacidophilum DSM 15837, a genome-scale metabolic model of Bifidobacterium thermacidophilum subsp. thermacidophilum DSM 15837. It holds 154 reactions and 106 genes.

1. Demand for ATP, Cytosolic
   ATP + H2O -> ADP + H+ + phosphate  (cytosol)

2. DNA replication
   -> DNA replication  (cytosol)
   Genes: unknown gene and g.239981.CDS.1631 and g.239981.CDS.1561 and (g.239981.CDS.906 or g.239981.CDS.1676) and g.239981.CDS.417 and g.239981.CDS.1446 and g.239981.CDS.617 and g.239981.CDS.1434 and g.239981.CDS.340 and g.239981.CDS.1127 and g.239981.CDS.1695 and g.239981.CDS.1816 and g.239981.CDS.706 and g.239981.CDS.941 and g.239981.CDS.1301 and unknown gene and g.239981.CDS.924 and g.239981.CDS.1777 and g.239981.CDS.241 and unknown gene and g.239981.CDS.639 and unknown gene and g.239981.CDS.596

3. Protein biosynthesis
   -> Protein biosynthesis  (cytosol)
   Genes: unknown gene and g.239981.CDS.1210 and g.239981.CDS.579 and (g.239981.CDS.1284 or g.239981.CDS.160) and g.239981.CDS.1029 and g.239981.CDS.809 and g.239981.CDS.25 and g.239981.CDS.1095 and g.239981.CDS.1346 and g.239981.CDS.1544 and g.239981.CDS.1337 and g.239981.CDS.1101 and g.239981.CDS.1489 and g.239981.CDS.123 and g.239981.CDS.1636 and g.239981.CDS.797 and g.239981.CDS.1168 and g.239981.CDS.786 and g.239981.CDS.954 and g.239981.CDS.70 and g.239981.CDS.74 and g.239981.CDS.187 and (g.239981.CDS.1630 or g.239981.CDS.103) and (g.239981.CDS.1066 or g.239981.CDS.379) and g.239981.CDS.814 and g.239981.CDS.1402 and g.239981.CDS.26 and g.239981.CDS.351 and g.239981.CDS.229 and g.239981.CDS.487 and (g.239981.CDS.1547 or g.239981.CDS.796) and g.239981.CDS.1712 and g.239981.CDS.1250 and g.239981.CDS.685 and g.239981.CDS.454 and unknown gene and g.239981.CDS.1644 and g.239981.CDS.718 and g.239981.CDS.703 and g.239981.CDS.825 and g.239981.CDS.737 and g.239981.CDS.1390 and g.239981.CDS.429 and g.239981.CDS.334 and g.239981.CDS.748 and g.239981.CDS.975 and g.239981.CDS.598 and g.239981.CDS.819 and g.239981.CDS.292 and g.239981.CDS.1846 and g.239981.CDS.849 and g.239981.CDS.1683 and g.239981.CDS.539 and g.239981.CDS.41 and g.239981.CDS.1514 and g.239981.CDS.1022 and g.239981.CDS.974 and g.239981.CDS.688 and g.239981.CDS.191 and unknown gene and g.239981.CDS.1604 and (g.239981.CDS.1151 or g.239981.CDS.1516) and g.239981.CDS.783 and g.239981.CDS.66 and g.239981.CDS.266 and g.239981.CDS.638 and g.239981.CDS.595 and g.239981.CDS.99 and g.239981.CDS.444 and g.239981.CDS.878 and unknown gene and g.239981.CDS.314 and g.239981.CDS.288 and g.239981.CDS.646 and unknown gene and g.239981.CDS.1727 and g.239981.CDS.215

4. RNA transcription
   -> RNA transcription  (cytosol)
   Genes: unknown gene and g.239981.CDS.1072 and g.239981.CDS.1828 and g.239981.CDS.250 and g.239981.CDS.1574 and g.239981.CDS.1724 and unknown gene and g.239981.CDS.81 and unknown gene and g.239981.CDS.1797 and g.239981.CDS.462 and unknown gene and g.239981.CDS.1155

Boundary reactions, cytosol, leaves the system: 5-deoxyribose; 5-Methylthio-D-ribose; 5-Deoxyadenosine; L-homocysteine.

Boundary reactions, cytosol, both ways: 4,5-dihydroxy-2,3-pentanedione; Produced biomass; Reduced glutathione.

Boundary reactions, extracellular space, both ways: Propane-1,3-diol; L-dopa; 5-hydroxy-L-tryptophan; L-cysteate(1-); Tyr-194 of apo-glycogenin protein (primer for glycogen synthesis); acetate; acetaldehyde; N-acetyl-D-glucosamine; L-alanine; L-alanyl-L-aspartate; L-alanyl-L-glutamine; L-alanyl-L-glutamate; L-alanylglycine; L-alanyl-L-histidine; L-alanyl-L-leucine; L-alanyl-L-threonine; Allantoin; L-arabinose; Arabinotriose; Arbutin; L-argininium(1+); L-asparagine; L-aspartate(1-); Biotin; butanesulfonate; calcium(2+); Cadmium; L-cysteinylglycine; Chloride; carbon dioxide; Co2+; cytosine; Cu2+; L-cysteine; dopaminium(1+); ethanesulfonate; ethanol; Fe2+; Fe3+; Formate; D-Fructose; D-Galactose; galactitol; D-Glucosamine; glycolaldehyde; D-glucose; L-glutamine; L-glutamate(1-); Glycine; Glycyl-L-asparagine; Glycyl-L-aspartate; Glycerol; Gly-Cys; Glycyl-L-glutamine; Glycyl-L-glutamate; glycogen, structure 2 (glycogenin-1,6-{7[1,4-Glc], 4[1,4-Glc]}); glycogen, structure 4 (glycogenin-1,6-{2[1,4-Glc], [1,4-Glc]}); glycogen, structure 5 (glycogenin-2[1,4-Glc]); Glycylleucine; Glycyl-L-methionine; Glycylphenylalanine; Glycylproline; Glycyl-L-tyrosine; Guanine; proton; Water; hexanesulfonate; Hg2+; L-histidine; histamium; Hypoxanthine; L-isoleucine; Chicory inulin, 30 monosaccharide units (29 fru, 1 glc) on average; Isethionic acid; potassium; (R)-lactate; (S)-lactate; Lactose; L-leucine; L-lysinium(1+); Maltose; Maltohexaose; maltotriose; D-Mannose; Melibiose; D-Methionine; L-methionine; L-methionyl-L-alanine; L-methionine-R-sulfoxide; L-Methionine Sulfoxide; magnesium; Mn2+; D-Mannitol; 3-(n-Morpholino)Propanesulfonic Acid; Menaquinone 7; methanesulfonate; Sodium; Nicotinate; Ammonium; Nitrate; O2; Ornithine; Lead; L-phenylalanine; hydrogenphosphate; (R)-Pantothenate; propionate; L-proline; Putrescine; Pyridoxamine; Pyridoxal; Pyridoxine; Raffinose; D-ribose; Riboflavin; Salicin; D-glucitol; L-serine; Siroheme; sulfate; Spermidine; serotonin(1+); starch, structure 1 (1,6-{7[1,4-Glc], 4[1,4-Glc]}); starch, structure 2 (1,6-{2[1,4-Glc], [1,4-Glc]}); Succinate; Sucrose; sulfoacetate; Taurine; Thiamin; L-threonine; Trehalose; L-tryptophan; tryptaminium; thiosulfate(2-); tetradecanoate (n-C14:0); tyraminium; L-tyrosine; uracil; L-valine; Xanthine; aldehydo-D-xylose; Oat spelt xylan, MW 79200 (DOI: 10.1002/masy.200551405) = 528 xyl_D; Zinc.

Genes: g.239981.CDS.1631, g.239981.CDS.1561, g.239981.CDS.906, g.239981.CDS.1676, g.239981.CDS.417, g.239981.CDS.1446, g.239981.CDS.617, g.239981.CDS.1434, g.239981.CDS.340, g.239981.CDS.1127, g.239981.CDS.1695, g.239981.CDS.1816, g.239981.CDS.706, g.239981.CDS.941, g.239981.CDS.1301, g.239981.CDS.924, g.239981.CDS.1777, g.239981.CDS.241, g.239981.CDS.639, g.239981.CDS.596, g.239981.CDS.1210, g.239981.CDS.579, g.239981.CDS.1284, g.239981.CDS.160, g.239981.CDS.1029, g.239981.CDS.809, g.239981.CDS.25, g.239981.CDS.1095, g.239981.CDS.1346, g.239981.CDS.1544, g.239981.CDS.1337, g.239981.CDS.1101, g.239981.CDS.1489, g.239981.CDS.123, g.239981.CDS.1636, g.239981.CDS.797, g.239981.CDS.1168, g.239981.CDS.786, g.239981.CDS.954, g.239981.CDS.70, g.239981.CDS.74, g.239981.CDS.187, g.239981.CDS.1630, g.239981.CDS.103, g.239981.CDS.1066, g.239981.CDS.379, g.239981.CDS.814, g.239981.CDS.1402, g.239981.CDS.26, g.239981.CDS.351, g.239981.CDS.229, g.239981.CDS.487, g.239981.CDS.1547, g.239981.CDS.796, g.239981.CDS.1712, g.239981.CDS.1250, g.239981.CDS.685, g.239981.CDS.454, g.239981.CDS.1644, g.239981.CDS.718, g.239981.CDS.703, g.239981.CDS.825, g.239981.CDS.737, g.239981.CDS.1390, g.239981.CDS.429, g.239981.CDS.334, g.239981.CDS.748, g.239981.CDS.975, g.239981.CDS.598, g.239981.CDS.819, g.239981.CDS.292, g.239981.CDS.1846, g.239981.CDS.849, g.239981.CDS.1683, g.239981.CDS.539, g.239981.CDS.41, g.239981.CDS.1514, g.239981.CDS.1022, g.239981.CDS.974, g.239981.CDS.688, g.239981.CDS.191, g.239981.CDS.1604, g.239981.CDS.1151, g.239981.CDS.1516, g.239981.CDS.783, g.239981.CDS.66, g.239981.CDS.266, g.239981.CDS.638, g.239981.CDS.595, g.239981.CDS.99, g.239981.CDS.444, g.239981.CDS.878, g.239981.CDS.314, g.239981.CDS.288, g.239981.CDS.646, g.239981.CDS.1727, g.239981.CDS.215, g.239981.CDS.1072, g.239981.CDS.1828, g.239981.CDS.250, g.239981.CDS.1574, g.239981.CDS.1724, g.239981.CDS.81, g.239981.CDS.1797, g.239981.CDS.462, g.239981.CDS.1155